A KEGG organism pathway
Organism: Salmonella enterica subsp. enterica serovar Newport SL254 (Prokaryotes > Bacteria > Enterobacteria > Salmonella)
Genes are placed on KEGG's reference pathway by orthology. The organism may not use every step.

## Reactions
D-Ornithine => Putrescine. D-Ornithine <=> Putrescine + CO2 (R12304, EC 4.1.1.116). Catalysed by D-ornithine/D-lysine decarboxylase: SNSL254_A2548.
L-Arginine <=> D-Arginine (R00567, EC 5.1.1.10). Catalysed by amino-acid racemase: SNSL254_A3246.
L-Alanine <=> D-Alanine (R00401, EC 5.1.1.1). Catalysed by alanine racemase: alr (SNSL254_A1940), alr (SNSL254_A4590).
D-Alanine => D-Alanyl-D-alanine. ATP + 2 D-Alanine <=> ADP + Orthophosphate + D-Alanyl-D-alanine (R01150, EC 6.3.2.4). Catalysed by D-alanine-D-alanine ligase: SNSL254_A0422.
L-Aspartate <=> D-Aspartate (R00491, EC 5.1.1.13). Catalysed by aspartate racemase: SNSL254_A4865.
L-Glutamine <=> D-Glutamine (R00579, EC 5.1.1.10). Catalysed by amino-acid racemase: SNSL254_A3246.
D-Glutamine => D-Glutamate. D-Glutamine + H2O <=> D-Glutamate + Ammonia (R01579, EC 3.5.1.2). Catalysed by glutaminase: SNSL254_A1638.
D-Glutamate => UDP-N-acetylmuramoyl-L-alanyl-D-glutamate. ATP + UDP-N-acetylmuramoyl-L-alanine + D-Glutamate <=> ADP + Orthophosphate + UDP-N-acetylmuramoyl-L-alanyl-D-glutamate (R02783, EC 6.3.2.9). Catalysed by UDP-N-acetylmuramoylalanine--D-glutamate ligase: murD (SNSL254_A0138).
N-Acetyl-D-glutamate <=> N-Acetyl-L-glutamate (R13097, EC 5.1.1.25). Catalysed by L-Ala-D/L-Glu epimerase / N-acetyl-D-glutamate racemase: SNSL254_A1805.
L-Glutamate <=> D-Glutamate (R00260, EC 5.1.1.3). Catalysed by glutamate racemase: murI (SNSL254_A4463).
L-Serine <=> D-Serine (R00589, EC 5.1.1.10). Catalysed by amino-acid racemase: SNSL254_A3246.
D-Serine <=> Pyruvate. D-Serine <=> Pyruvate + Ammonia (R00221, EC 4.3.1.18). Catalysed by D-serine dehydratase: dsdA (SNSL254_A4082).
L-Ornithine <=> D-Ornithine (R00672, EC 5.1.1.10, 5.1.1.12). Catalysed by ornithine racemase: SNSL254_A2546; amino-acid racemase: SNSL254_A3246.
D-Phenylalanine => Phenylpyruvate. D-Phenylalanine + H2O + Quinone <=> Phenylpyruvate + Ammonia + Hydroquinone (R01374, EC 1.4.5.1). Catalysed by D-amino-acid dehydrogenase: SNSL254_A1941.
L-Cysteine <=> D-Cysteine (R00903, EC 5.1.1.10). Catalysed by amino-acid racemase: SNSL254_A3246.
D-Cysteine => Pyruvate. D-Cysteine + H2O <=> Hydrogen sulfide + Ammonia + Pyruvate (R01874, EC 4.4.1.15). Catalysed by D-cysteine desulfhydrase: SNSL254_A2115.
LL-2,6-Diaminoheptanedioate <=> meso-2,6-Diaminoheptanedioate (R02735, EC 5.1.1.7). Catalysed by diaminopimelate epimerase: dapF (SNSL254_A4227).
meso-2,6-Diaminoheptanedioate => L-Lysine. meso-2,6-Diaminoheptanedioate <=> L-Lysine + CO2 (R00451, EC 4.1.1.20). Catalysed by diaminopimelate decarboxylase: lysA (SNSL254_A3244).
L-Lysine <=> D-Lysine (R00460, EC 5.1.1.10). Catalysed by amino-acid racemase: SNSL254_A3246.
D-Lysine => Cadaverine. D-Lysine <=> Cadaverine + CO2 (R12305, EC 4.1.1.116). Catalysed by D-ornithine/D-lysine decarboxylase: SNSL254_A2548.

## Other genes on the map
ddlB (SNSL254_A0142): D-alanine--D-alanine ligase

This pathway is D-Amino acid metabolism - Salmonella enterica subsp. enterica serovar Newport SL254.
KEGG pathway see00470
Class: Metabolism > Metabolism of other amino acids
